KBase model GCF_000236665.1: Ubiquinone and other terpenoid-quinone biosynthesis
Organism: Azospira oryzae PS
17 reactions and 21 genes.
The model file names no subsystems; reactions are grouped by the subsystem or pathway that their identifiers have in BiGG, VMH, KEGG or MetaCyc, so a group may be only a fragment of its pathway.

reaction | equation | compartment | EC | gene rule | PMID
L-Tyrosine:2-oxoglutarate aminotransferase | 2-Oxoglutarate + L-Tyrosine ⇌ L-Glutamate + p-hydroxyphenylpyruvate | cytosol | 2.6.1.1, 2.6.1.5, 2.6.1.57 | (DSUI_RS00655 and DSUI_RS06590 and DSUI_RS04270 and DSUI_RS02015 and DSUI_RS11010 and DSUI_RS10970 and DSUI_RS14220 and DSUI_RS10125 and DSUI_RS16550) or DSUI_RS06890 | -
chorismate pyruvate-lyase (4-hydroxybenzoate-forming) | Chorismate → Pyruvate + 4-Hydroxybenzoate | cytosol | 4.1.3.40 | DSUI_RS16120 | -
solanesyl-diphosphate:4-hydroxybenzoate nonaprenyltransferase | 4-Hydroxybenzoate + Solanesyl diphosphate ⇌ PPi + H+ + Nonaprenyl-4-hydroxybenzoate | cytosol | 2.5.1.39 | DSUI_RS01435 | -
all-trans-octaprenyl-diphosphate:4-hydroxybenzoate 3-octaprenyltransferase | 4-Hydroxybenzoate + Farnesylfarnesylgeraniol → PPi + H+ + 3-Octaprenyl-4-hydroxybenzoate | cytosol | 2.5.1.-, 2.5.1.39 | DSUI_RS01435 | -
3-octaprenyl-4-hydroxybenzoate carboxy-lyase | H+ + 3-Octaprenyl-4-hydroxybenzoate → CO2 + 2-Octaprenylphenol | cytosol | 4.1.1.- | DSUI_RS01430 or DSUI_RS04790 | -
rxn03394 | NADPH + O2 + H+ + 2-Octaprenylphenol → H2O + NADP + 2-Octaprenyl-6-hydroxyphenol | cytosol | 1.14.13.- | DSUI_RS03265 | -
S-adenosyl-L-methionine:3-(all-trans-octaprenyl)benzene-1,2-diol 2-O-methyltransferase | S-Adenosyl-L-methionine + 2-Octaprenyl-6-hydroxyphenol ⇌ S-Adenosyl-homocysteine + H+ + 2-Octaprenyl-6-methoxyphenol | cytosol | 2.1.1.222 | DSUI_RS09420 | -
3-demethylubiquinone-9 3-o-methyltransferase | S-Adenosyl-L-methionine + 2-Octaprenyl-3-methyl-5-hydroxy-6-methoxy-1,4-benzoquinone ⇌ S-Adenosyl-homocysteine + H+ + Ubiquinone-8 | cytosol | 2.1.1.64 | DSUI_RS09420 | -
Chorismate hydroxymutase | Chorismate ⇌ Isochorismate | cytosol | 5.4.4.2, 5.4.99.6 | DSUI_RS17805 | -
2-succinyl-5-enolpyruvyl-6-hydroxy-3-cyclohexene-1-carboxylate synthase | 2-Oxoglutarate + H+ + Isochorismate → CO2 + 2-Succinyl-5-enolpyruvyl-6-hydroxy-3-cyclohexene-1-carboxylate | cytosol | 2.2.1.9 | DSUI_RS14290 | -
2-succinyl-6-hydroxy-2,4-cyclohexadiene-1-carboxylate synthase | 2-Succinyl-5-enolpyruvyl-6-hydroxy-3-cyclohexene-1-carboxylate → Pyruvate + SHCHC | cytosol | 4.2.99.20 | - | -
(1R,6R)-6-hydroxy-2-succinylcyclohexa-2,4-diene-1-carboxylate hydrolyase (2-succinylbenzoate-forming) | SHCHC → H2O + Succinylbenzoate | cytosol | 4.2.1.113 | DSUI_RS14255 | -
O-Succinylbenzoate:CoA ligase (AMP-forming) | ATP + CoA + Succinylbenzoate → PPi + AMP + H+ + Succinylbenzoyl-CoA | cytosol | 6.2.1.26 | - | -
O-Succinylbenzoyl-CoA 1,4-dihydroxy-2-naphthoate-lyase | Succinylbenzoyl-CoA → CoA + 1-4-Dihydroxy-2-naphthoate | cytosol | 4.1.3.36 | DSUI_RS14245 | -
4-(2-carboxyphenyl)-4-oxobutanoyl-CoA dehydratase (cyclizing) | H+ + Succinylbenzoyl-CoA → H2O + 1,4-Dihydroxy-2-naphthoyl-CoA | cytosol | 4.1.3.36 | DSUI_RS14245 | -
rxn03397_c0 | S-Adenosyl-L-methionine + 2-Octaprenyl-6-methoxy-1,4-benzoquinone → S-Adenosyl-homocysteine + H+ + 2-Octaprenyl-3-methyl-6-methoxy-1,4-benzoquinone | cytosol | 2.1.1.201 | - | -
2-Octaprenyl-3-methyl-6-methoxy-1,4-benzoquinone ,NADPH2:oxygen oxidoreductase | NADPH + O2 + H+ + 2-Octaprenyl-3-methyl-6-methoxy-1,4-benzoquinone → H2O + NADP + 2-Octaprenyl-3-methyl-5-hydroxy-6-methoxy-1,4-benzoquinone | cytosol | 1.14.13.- | DSUI_RS05270 | -